A KEGG organism pathway
Organism: Malacoplasma iowae (Prokaryotes > Bacteria > Mycoplasmatota > Malacoplasma)
The steps and any description are KEGG's general ones. This genome's genes are matched to them by orthology.

Reaction sequence 1 (genes listed for only part of it):
1. IMP => Xanthosine 5'-phosphate. IMP + NAD+ + H2O <=> Xanthosine 5'-phosphate + NADH + H+ (R01130, EC 1.1.1.205). Catalysed by IMP dehydrogenase: EER00_00530.
2. Xanthosine 5'-phosphate => GMP. ATP + Xanthosine 5'-phosphate + Ammonia <=> AMP + Diphosphate + GMP (R01230, EC 6.3.5.2). Catalysed by GMP synthase (glutamine-hydrolysing): guaA (EER00_00535). Alternatively: ATP + Xanthosine 5'-phosphate + L-Glutamine + H2O <=> AMP + Diphosphate + GMP + L-Glutamate (R01231, EC 6.3.5.2). Catalysed by GMP synthase (glutamine-hydrolysing): guaA.
3. GMP <=> GDP. ATP + GMP <=> ADP + GDP (R00332, EC 2.7.4.8). Catalysed by guanylate kinase: gmk (EER00_01895).
4. GDP <=> GTP. Reaction R00330. No gene is listed for this step.

Reaction sequence 2 (genes listed for only part of it):
1. ADP => dADP. dADP + Thioredoxin disulfide + H2O <=> Thioredoxin + ADP (R02017, EC 1.17.4.1). Catalysed by ribonucleoside-diphosphate reductase alpha chain: EER00_03295; ribonucleoside-diphosphate reductase beta chain: EER00_03300.
2. dADP <=> dATP. Reaction R01137. No gene is listed for this step.
3. New starting compound: GDP => dGDP. dGDP + Thioredoxin disulfide + H2O <=> GDP + Thioredoxin (R02019, EC 1.17.4.1). Catalysed by ribonucleoside-diphosphate reductase alpha chain: EER00_03295; ribonucleoside-diphosphate reductase beta chain: EER00_03300.
4. dGDP <=> dGTP. Reaction R01857. No gene is listed for this step.
5. New starting compound: CDP => dCDP. dCDP + Thioredoxin disulfide + H2O <=> Thioredoxin + CDP (R02024, EC 1.17.4.1). Catalysed by ribonucleoside-diphosphate reductase alpha chain: EER00_03295; ribonucleoside-diphosphate reductase beta chain: EER00_03300.
6. dCDP <=> dCTP. Reaction R02326. No gene is listed for this step.
7. New starting compound: UDP <=> dUDP. dUDP + Thioredoxin disulfide + H2O <=> Thioredoxin + UDP (R02018, EC 1.17.4.1). Catalysed by ribonucleoside-diphosphate reductase alpha chain: EER00_03295; ribonucleoside-diphosphate reductase beta chain: EER00_03300.
8. dUDP <=> dUTP. Reaction R02331. No gene is listed for this step.

Reaction sequence 3 (genes listed for only part of it):
1. IMP => N6-(1,2-Dicarboxyethyl)-AMP. GTP + IMP + L-Aspartate <=> GDP + Orthophosphate + N6-(1,2-Dicarboxyethyl)-AMP (R01135, EC 6.3.4.4). Catalysed by adenylosuccinate synthase: EER00_01350.
2. N6-(1,2-Dicarboxyethyl)-AMP => AMP. N6-(1,2-Dicarboxyethyl)-AMP <=> Fumarate + AMP (R01083, EC 4.3.2.2). Catalysed by adenylosuccinate lyase: purB (EER00_01355).
3. AMP <=> ADP. ATP + AMP <=> 2 ADP (R00127, EC 2.7.4.3). Catalysed by adenylate kinase: EER00_03765.
4. ADP <=> ATP. Reaction R00331. No gene is listed for this step.

Reaction sequence 4 (genes listed for only part of it):
1. UMP <=> UDP. ATP + UMP <=> ADP + UDP (R00158, EC 2.7.4.22). Catalysed by uridylate kinase: pyrH (EER00_03640).
2. UDP <=> UTP. Reaction R00156. No gene is listed for this step.
3. UTP => CTP. ATP + UTP + Ammonia <=> ADP + Orthophosphate + CTP (R00571, EC 6.3.4.2). Catalysed by CTP synthase: EER00_01815. Alternatively: ATP + UTP + L-Glutamine + H2O <=> ADP + Orthophosphate + CTP + L-Glutamate (R00573, EC 6.3.4.2). Catalysed by CTP synthase: EER00_01815.
4. CTP <=> CDP. Reaction R00570. No gene is listed for this step.

Reaction sequence 5 (genes listed for only part of it):
1. UDP <=> dUDP. Reaction R02018 (EER00_03295, EER00_03300), as in step 7 of reaction sequence 2.
2. dUDP <=> dUTP. Reaction R02331. No gene is listed for this step.
3. dUTP => dUMP. Reaction R02100. No gene is listed for this step.
4. dUMP => dTMP. dUMP + 5,10-Methylenetetrahydrofolate <=> Dihydrofolate + dTMP (R02101, EC 2.1.1.45). Catalysed by thymidylate synthase: EER00_00190, EER00_05270.
5. dTMP => dTDP. ATP + dTMP <=> ADP + dTDP (R02094, EC 2.7.4.9). Catalysed by dTMP kinase: tmk (EER00_05015).
6. dTDP <=> dTTP. Reaction R02093. No gene is listed for this step.

Further reactions:
- Inosine <=> Hypoxanthine. Inosine + Orthophosphate <=> Hypoxanthine + alpha-D-Ribose 1-phosphate (R01863, EC 2.4.2.1). Catalysed by purine-nucleoside phosphorylase: deoD (EER00_04220).
- Guanosine <=> Guanine. Guanosine + Orthophosphate <=> Guanine + alpha-D-Ribose 1-phosphate (R02147, EC 2.4.2.1). Catalysed by purine-nucleoside phosphorylase: deoD.
- Adenine <=> AMP. AMP + Diphosphate <=> Adenine + 5-Phospho-alpha-D-ribose 1-diphosphate (R00190, EC 2.4.2.7). Catalysed by adenine phosphoribosyltransferase: EER00_02110.
- Hypoxanthine => IMP. IMP + Diphosphate <=> Hypoxanthine + 5-Phospho-alpha-D-ribose 1-diphosphate (R01132, EC 2.4.2.8). Catalysed by hypoxanthine phosphoribosyltransferase: EER00_00080, hpt (EER00_01715), hpt (EER00_03385), EER00_05235.
- Deoxyguanosine <=> Guanine. Deoxyguanosine + Orthophosphate <=> Guanine + 2-Deoxy-D-ribose 1-phosphate (R01969, EC 2.4.2.1). Catalysed by purine-nucleoside phosphorylase: deoD.
- Guanine => GMP. GMP + Diphosphate <=> Guanine + 5-Phospho-alpha-D-ribose 1-diphosphate (R01229, EC 2.4.2.8). Catalysed by hypoxanthine phosphoribosyltransferase: EER00_00080, hpt, EER00_05235.
- dGMP <=> dGDP. ATP + dGMP <=> ADP + dGDP (R02090, EC 2.7.4.8). Catalysed by guanylate kinase: gmk.
- Uracil => UMP. UMP + Diphosphate <=> Uracil + 5-Phospho-alpha-D-ribose 1-diphosphate (R00966, EC 2.4.2.9). Catalysed by uracil phosphoribosyltransferase: upp (EER00_03410); pyrimidine operon attenuation protein / uracil phosphoribosyltransferase: pyrR (EER00_00910).
- CMP <=> CDP. ATP + CMP <=> ADP + CDP (R00512, EC 2.7.4.25). Catalysed by CMP/dCMP kinase: cmk (EER00_02500).
- Cytidine => Uridine. Cytidine + H2O <=> Uridine + Ammonia (R01878, EC 3.5.4.5). Catalysed by cytidine deaminase: cdd (EER00_04230).
- dUMP => dUDP. ATP + dUMP <=> ADP + dUDP (R02098, EC 2.7.4.9). Catalysed by dTMP kinase: tmk.
- Deoxyuridine => dUMP. ATP + Deoxyuridine <=> ADP + dUMP (R02099, EC 2.7.1.21). Catalysed by thymidine kinase: EER00_03420.
- dCMP <=> dCDP. ATP + dCMP <=> ADP + dCDP (R01665, EC 2.7.4.25). Catalysed by CMP/dCMP kinase: cmk.
- Deoxycytidine => Deoxyuridine. Deoxycytidine + H2O <=> Deoxyuridine + Ammonia (R02485, EC 3.5.4.5). Catalysed by cytidine deaminase: cdd.
- Thymidine => dTMP. ATP + Thymidine <=> ADP + dTMP (R01567, EC 2.7.1.21). Catalysed by thymidine kinase: EER00_03420.
- Thymidine <=> Thymine. Thymidine + Orthophosphate <=> Thymine + 2-Deoxy-D-ribose 1-phosphate (R01570, EC 2.4.2.4). Catalysed by thymidine phosphorylase: EER00_04225.
- Adenosine <=> Adenine. Adenosine + Orthophosphate <=> Adenine + alpha-D-Ribose 1-phosphate (R01561, EC 2.4.2.1). Catalysed by purine-nucleoside phosphorylase: deoD.
- Xanthine => Xanthosine 5'-phosphate. Xanthosine 5'-phosphate + Diphosphate <=> Xanthine + 5-Phospho-alpha-D-ribose 1-diphosphate (R02142, EC 2.4.2.8). Catalysed by hypoxanthine phosphoribosyltransferase: EER00_00080, hpt, EER00_05235.
- Xanthosine <=> Xanthine. Xanthosine + Orthophosphate <=> Xanthine + alpha-D-Ribose 1-phosphate (R02297, EC 2.4.2.1). Catalysed by purine-nucleoside phosphorylase: deoD.
- ATP => dATP. ATP + Formate <=> dATP + CO2 + H2O (R11634, EC 1.1.98.6). Catalysed by ribonucleoside-triphosphate reductase (formate): nrdD (EER00_00965).
- GTP => dGTP. GTP + Formate <=> dGTP + CO2 + H2O (R11633, EC 1.1.98.6). Catalysed by ribonucleoside-triphosphate reductase (formate): nrdD.
- UTP => dUTP. UTP + Formate <=> dUTP + CO2 + H2O (R11635, EC 1.1.98.6). Catalysed by ribonucleoside-triphosphate reductase (formate): nrdD.
- CTP => dCTP. CTP + Formate <=> dCTP + CO2 + H2O (R11636, EC 1.1.98.6). Catalysed by ribonucleoside-triphosphate reductase (formate): nrdD.
- XTP => Xanthosine 5'-phosphate. XTP + H2O <=> Xanthosine 5'-phosphate + Diphosphate (R02720, EC 3.6.1.66). Catalysed by XTP/dITP diphosphohydrolase: rdgB (EER00_02885).
- dITP => 2'-Deoxyinosine 5'-phosphate. dITP + H2O <=> 2'-Deoxyinosine 5'-phosphate + Diphosphate (R03531, EC 3.6.1.66). Catalysed by XTP/dITP diphosphohydrolase: rdgB.
- Deoxyinosine <=> Hypoxanthine. Deoxyinosine + Orthophosphate <=> Hypoxanthine + 2-Deoxy-D-ribose 1-phosphate (R02748, EC 2.4.2.1). Catalysed by purine-nucleoside phosphorylase: deoD.
- dAMP <=> dADP. ATP + dAMP <=> ADP + dADP (R01547, EC 2.7.4.3). Catalysed by adenylate kinase: EER00_03765.
- Deoxyadenosine <=> Adenine. Deoxyadenosine + Orthophosphate <=> Adenine + 2-Deoxy-D-ribose 1-phosphate (R02557, EC 2.4.2.1). Catalysed by purine-nucleoside phosphorylase: deoD.

Name of this pathway: Nucleotide metabolism - Malacoplasma iowae
KEGG pathway miw01232
Class: Pathway map
